One subsystem of P2_G8 (Mvgnu/glyclact), a genome-scale metabolic model of an organism or community that the file does not name: 38 reactions and 10 genes.
The model file names no subsystems; reactions are grouped by the subsystem or pathway that their identifiers have in BiGG, VMH, KEGG or MetaCyc, so a group may be only a fragment of its pathway.

1. Adenylate kinase (Inorganic triphosphate), EC 2.7.4.3
   AMP + Inorganic triphosphate <-> ADP + Diphosphate  (cytosol)
   Genes: MBJDDIIC_02135

2. DTTP cytidine 5'-phosphotransferase
   Cytidine + DTTP <-> CMP + DTDP + H+  (cytosol)
   Genes: MBJDDIIC_02999

3. CMP deaminase, EC 3.5.4.12
   CMP + H2O + H+ -> Ammonium + UMP  (cytosol)
   Genes: MBJDDIIC_02833

4. CTP synthase  NH3, EC 6.3.4.2
   ATP + Ammonium + UTP -> ADP + CTP + 2 H+ + Phosphate  (cytosol)
   Genes: MBJDDIIC_01092

5. Cytidine kinase (ATP)
   ATP + Cytidine -> ADP + CMP + H+  (cytosol)
   Genes: MBJDDIIC_02999

6. Cytidine kinase (GTP)
   Cytidine + GTP -> CMP + GDP + H+  (cytosol)
   Genes: MBJDDIIC_02999

7. Cytidylate kinase (dCMP,dGTP)
   Cytidine + DGTP <-> CMP + DGDP + H+  (cytosol)
   Genes: MBJDDIIC_02999

8. DATP cytidine 5'-phosphotransferase
   Cytidine + DATP -> CMP + DADP + H+  (cytosol)
   Genes: MBJDDIIC_02999

9. Deoxyadenosine kinase
   ATP + Deoxyadenosine -> ADP + DAMP + H+  (cytosol)
   Genes: MBJDDIIC_02249

10. DATP uridine 5'-phosphotransferase
   DATP + Uridine -> DADP + UMP + H+  (cytosol)
   Genes: MBJDDIIC_02999

11. DCTP cytidine 5'-phosphotransferase
   Cytidine + DCTP -> CMP + DCDP + H+  (cytosol)
   Genes: MBJDDIIC_02999

12. ATP deoxyguanosine 5'-phosphotransferase
   ATP + Deoxyguanosine -> ADP + DGMP + H+  (cytosol)
   Genes: MBJDDIIC_02249

13. DGTP uridine 5'-phosphotransferase
   DGTP + Uridine -> DGDP + UMP + H+  (cytosol)
   Genes: MBJDDIIC_02999

14. Dihydoorotic acid dehydrogenase NAD
   (S)-Dihydroorotate + Nicotinamide adenine dinucleotide -> H+ + Nicotinamide adenine dinucleotide - reduced + Orotate  (cytosol)
   Genes: MBJDDIIC_02133

15. Deoxyribokinase
   ATP + Deoxyribose -> 2-Deoxy-D-ribose 5-phosphate + ADP + H+  (cytosol)

16. DTTP uridine 5'-phosphotransferase
   DTTP + Uridine -> DTDP + UMP + H+  (cytosol)
   Genes: MBJDDIIC_02999

17. DUTP cytidine 5'-phosphotransferase
   Cytidine + DUTP -> CMP + DUDP + H+  (cytosol)
   Genes: MBJDDIIC_02999

18. DUTP uridine 5'-phosphotransferase
   DUTP + Uridine -> DUDP + UMP + H+  (cytosol)
   Genes: MBJDDIIC_02999

19. 5-Methylcytosine aminohydrolase, EC 3.5.4.1
   5-Methylcytosine + H2O + H+ -> Ammonium + Thymine  (cytosol)
   Genes: MBJDDIIC_01260 or MBJDDIIC_01501

20. Nucleoside triphosphate pyrophosphorylase (ditp)
   DITP(4-) + H2O -> DIMP C10H12N4O7P + Diphosphate + H+  (cytosol)
   Genes: MBJDDIIC_02511

21. Nucleoside triphosphate pyrophosphorylase (xtp)
   H2O + XTP -> Diphosphate + Xanthosine 5'-phosphate + H+  (cytosol)
   Genes: MBJDDIIC_02511

22. Nucleoside triphosphate pyrophosphorylase (dgtp)
   DGTP + H2O -> DGMP + Diphosphate + H+  (cytosol)
   Genes: MBJDDIIC_02511

23. Nucleoside triphosphate pyrophosphorylase (gtp)
   GTP + H2O -> GMP + Diphosphate + H+  (cytosol)
   Genes: MBJDDIIC_02511

24. Nucleoside triphosphate pyrophosphorylase (utp)
   H2O + UTP -> Diphosphate + UMP + H+  (cytosol)
   Genes: MBJDDIIC_02511

25. Nucleoside triphosphate pyrophosphorylase (itp)
   H2O + ITP -> IMP + Diphosphate + H+  (cytosol)
   Genes: MBJDDIIC_02511

26. Purine-nucleoside phosphorylase (Guanosine)
   Guanosine + Phosphate -> Guanine + Alpha-D-Ribose 1-phosphate  (cytosol)

27. Purine-nucleoside phosphorylase (Deoxyguanosine)
   Deoxyguanosine + Phosphate <-> 2-Deoxy-D-ribose 1-phosphate + Guanine  (cytosol)

28. Purine-nucleoside phosphorylase (Deoxyinosine)
   Deoxyinosine + Phosphate <-> 2-Deoxy-D-ribose 1-phosphate + Hypoxanthine  (cytosol)

29. Purine-nucleoside phosphorylase (Xanthosine)
   Phosphate + Xanthosine <-> Alpha-D-Ribose 1-phosphate + Xanthine  (cytosol)

30. Thymidine kinase (ATP:thymidine)
   ATP + Thymidine -> ADP + DTMP + H+  (cytosol)
   Genes: MBJDDIIC_00832

31. UTP cytidine 5'-phosphotransferase
   Cytidine + UTP -> CMP + UDP + H+  (cytosol)
   Genes: MBJDDIIC_02999

32. DCTP uridine 5'-phosphotransferase
   DCTP + Uridine -> DCDP + UMP + H+  (cytosol)
   Genes: MBJDDIIC_02999

33. UTP uridine 5'-phosphotransferase
   Uridine + UTP -> UDP + UMP + H+  (cytosol)
   Genes: MBJDDIIC_02999

34. Uridine kinase (ATP:Uridine)
   ATP + Uridine -> ADP + UMP + H+  (cytosol)
   Genes: MBJDDIIC_02999

35. Uridine kinase (GTP:Uridine)
   GTP + Uridine -> GDP + UMP + H+  (cytosol)
   Genes: MBJDDIIC_02999

36. Uridine kinase (ITP:Uridine)
   ITP + Uridine -> IDP + UMP + H+  (cytosol)
   Genes: MBJDDIIC_02999

37. Deoxyuridine kinase (ATP:Deoxyuridine)
   ATP + Deoxyuridine -> ADP + DUMP + H+  (cytosol)
   Genes: MBJDDIIC_00832

38. 5'-nucleotidase (dUMP)
   DUMP + H2O -> Deoxyuridine + Phosphate  (cytosol)
   Genes: MBJDDIIC_00832

Genes: MBJDDIIC_02135, MBJDDIIC_02999, MBJDDIIC_02833, MBJDDIIC_01092, MBJDDIIC_02249, MBJDDIIC_02133, MBJDDIIC_00832, MBJDDIIC_01260, MBJDDIIC_01501, MBJDDIIC_02511

Subsystem: Nucleotide Metabolism